One subsystem of Gut microbiome atlas model msp_0428, a genome-scale metabolic model of Bacteroidales bacterium H5 (metagenomic species pangenome msp_0428): 14 reactions.
The model file names no subsystems; reactions are grouped by the subsystem or pathway that their identifiers have in BiGG, VMH, KEGG or MetaCyc, so a group may be only a fragment of its pathway.

1. 2-Dehydro-3-deoxy-D-octonate-8-phosphate, EC 2.5.1.55, 4.1.2.16
   H2O + Phosphoenolpyruvate + D-Arabinose5-phosphate -> Phosphate + H+ + 3-Deoxy-D-manno-octulosonate8-phosphate  (cytosol)

2. 3-Deoxy-D-manno-octulosonate-8-phosphate 8-phosphohydrolase, EC 3.1.3.45
   H2O + 3-Deoxy-D-manno-octulosonate8-phosphate -> Phosphate + H+ + KDO  (cytosol)

3. CTP:3-deoxy-D-manno-octulosonate cytidylyltransferase, EC 2.7.7.38
   CTP + KDO -> PPi + CMP-KDO  (cytosol)

4. 3-deoxy-D-manno-octulosonic acid transferase, EC 2.-.-.-
   CMP-KDO + Lipid IV(A) <-> CMP + KDO-lipid IV(A)  (cytosol)

5. 3-deoxy-D-manno-octulosonic acid transferase, EC 2.-.-.-
   CMP-KDO + KDO-lipid IV(A) <-> CMP + kdo2-lipid iva  (cytosol)

6. Endotoxin Synthesis (lauroyl transferase), EC 2.3.1.-
   kdo2-lipid iva + Dodecanoyl-ACP -> Lauroyl-KDO2-lipid IV(A) + ACP  (cytosol)

7. sedoheptulose 7-phosphate isomerase, EC 5.-.-.-
   Sedoheptulose7-phosphate <-> D-Glycero-D-manno-heptose7-phosphate  (cytosol)

8. D-glycero-D-manno-heptose 1,7-bisphosphate phosphatase, EC 3.1.-.-
   H2O + D-Glycero-D-manno-heptose1-7-bisphosphate -> Phosphate + H+ + D-Glycero-D-manno-heptose1-phosphate  (cytosol)

9. (R)-3-Hydroxytetradecanoly-[acyl-carrier-protein]:UDP-N-acetyl-, EC 2.3.1.129
   UDP-N-acetylglucosamine + HMA -> UDP-3-O-(beta-hydroxymyristoyl)-N-acetylglucosamine + ACP  (cytosol)

10. UDP-3-O-acetylglucosamine deacetylase, EC 3.5.1.-
   H2O + UDP-3-O-(beta-hydroxymyristoyl)-N-acetylglucosamine -> Acetate + UDP-3-O-(beta-hydroxymyristoyl)-D-glucosamine  (cytosol)

11. UDP-3-O-(3-hydroxymyristoyl)glucosamine acyltransferase, EC 2.3.1.-
   UDP-3-O-(beta-hydroxymyristoyl)-D-glucosamine + HMA -> H+ + UDP-2,3-bis(3-hydroxytetradecanoyl)glucosamine + ACP  (cytosol)

12. UDP-2,3-bis(3-hydroxytetradecanoyl)glucosamine diphosphatase, EC 3.6.1.-
   H2O + UDP-2,3-bis(3-hydroxytetradecanoyl)glucosamine -> UMP + Lipid X  (cytosol)

13. UDP-2,3-bis(3-hydroxytetradecanoyl)-beta-D-glucosamine:2,3-bis-(3-, EC 2.4.1.182
   UDP-2,3-bis(3-hydroxytetradecanoyl)glucosamine + Lipid X <-> UDP + Lipid A disaccharide  (cytosol)

14. ATP:2,3,2',3'-tetrakis(3-hydroxytetradecanoyl)-D-glucosaminyl-beta-, EC 2.7.1.130
   ATP + Lipid A disaccharide -> ADP + Lipid IV(A)  (cytosol)

Subsystem: Lipopolysaccharide biosynthesis